Biosynthesis of cofactors - Syntrophothermus lipocalidus
KEGG pathway slp01240
Organism: Syntrophothermus lipocalidus (Prokaryotes > Bacteria > Clostridia > Syntrophothermus)
Derived from the reference map by orthology, which does not show that the pathway is active here.
Class: Pathway map

NAD biosynthesis, aspartate => quinolinate => NAD (module M00115, complete in this genome)
(1) L-Aspartate => Iminoaspartate. L-Aspartate + Oxygen <=> Iminoaspartate + Hydrogen peroxide (R00481, EC 1.4.3.16). Catalysed by L-aspartate oxidase: Slip_0140.
(2) Iminoaspartate => Quinolinate. Quinolinate + 2 H2O + Orthophosphate <=> Iminoaspartate + Glycerone phosphate (R04292, EC 2.5.1.72). Catalysed by quinolinate synthase: Slip_0139, Slip_0310.
(3) Quinolinate => Nicotinate D-ribonucleotide. Nicotinate D-ribonucleotide + Diphosphate + CO2 <=> Quinolinate + 5-Phospho-alpha-D-ribose 1-diphosphate (R03348, EC 2.4.2.19). Catalysed by nicotinate-nucleotide pyrophosphorylase (carboxylating): Slip_0141.
(4) Nicotinate D-ribonucleotide => Deamino-NAD+. ATP + Nicotinate D-ribonucleotide <=> Diphosphate + Deamino-NAD+ (R03005, EC 2.7.7.18). Catalysed by nicotinate-nucleotide adenylyltransferase: Slip_1681.
(5) Deamino-NAD+ => NAD+. ATP + Deamino-NAD+ + Ammonia <=> AMP + Diphosphate + NAD+ (R00189, EC 6.3.1.5). Catalysed by NAD+ synthase: Slip_0738. Alternatively: ATP + Deamino-NAD+ + L-Glutamine + H2O <=> AMP + Diphosphate + NAD+ + L-Glutamate (R00257, EC 6.3.5.1). Catalysed by NAD+ synthase (glutamine-hydrolysing): Slip_1570.

Pyrimidine ribonucleotide biosynthesis, UMP => UDP/UTP,CDP/CTP (module M00052, complete in this genome)
(1) UMP <=> UDP. ATP + UMP <=> ADP + UDP (R00158, EC 2.7.4.22). Catalysed by uridylate kinase: Slip_0988.
(2) UDP <=> UTP. ATP + UDP <=> ADP + UTP (R00156, EC 2.7.4.6). Catalysed by nucleoside-diphosphate kinase: Slip_0129.
(3) UTP => CTP. ATP + UTP + Ammonia <=> ADP + Orthophosphate + CTP (R00571, EC 6.3.4.2). Catalysed by CTP synthase: Slip_2316. Alternatively: ATP + UTP + L-Glutamine + H2O <=> ADP + Orthophosphate + CTP + L-Glutamate (R00573, EC 6.3.4.2). Catalysed by CTP synthase: Slip_2316.
(4) CTP <=> CDP. ATP + CDP <=> ADP + CTP (R00570, EC 2.7.4.6). Catalysed by nucleoside-diphosphate kinase: Slip_0129.

Pantothenate biosynthesis, valine/L-aspartate => pantothenate (module M00119, complete in this genome)
(1) L-Valine <=> 3-Methyl-2-oxobutanoic acid. L-Valine + 2-Oxoglutarate <=> 3-Methyl-2-oxobutanoic acid + L-Glutamate (R01214, EC 2.6.1.42). Catalysed by branched-chain amino acid aminotransferase: Slip_2164.
(2) 3-Methyl-2-oxobutanoic acid => 2-Dehydropantoate. 5,10-Methylenetetrahydrofolate + 3-Methyl-2-oxobutanoic acid + H2O <=> Tetrahydrofolate + 2-Dehydropantoate (R01226, EC 2.1.2.11). Catalysed by 3-methyl-2-oxobutanoate hydroxymethyltransferase: Slip_0136.
(3) 2-Dehydropantoate => (R)-Pantoate. (R)-Pantoate + NADP+ <=> 2-Dehydropantoate + NADPH + H+ (R02472, EC 1.1.1.169). Catalysed by 2-dehydropantoate 2-reductase: Slip_0442.
(4) New starting compound: L-Aspartate => beta-Alanine. L-Aspartate <=> beta-Alanine + CO2 (R00489, EC 4.1.1.11). Catalysed by aspartate 1-decarboxylase: Slip_0138.
(5) (R)-Pantoate + beta-Alanine => Pantothenate. ATP + (R)-Pantoate + beta-Alanine <=> AMP + Diphosphate + Pantothenate (R02473, EC 6.3.2.1). Catalysed by pantoate--beta-alanine ligase: Slip_0137.

Coenzyme A biosynthesis, pantothenate => CoA (module M00120, complete in this genome)
(1) Pantothenate => D-4'-Phosphopantothenate. ATP + Pantothenate <=> ADP + D-4'-Phosphopantothenate (R03018, EC 2.7.1.33). Catalysed by type III pantothenate kinase: Slip_0144.
(2) D-4'-Phosphopantothenate => (R)-4'-Phosphopantothenoyl-L-cysteine. CTP + D-4'-Phosphopantothenate + L-Cysteine <=> CMP + Diphosphate + (R)-4'-Phosphopantothenoyl-L-cysteine (R04231, EC 6.3.2.5). Catalysed by phosphopantothenoylcysteine decarboxylase / phosphopantothenate---cysteine ligase: Slip_0856.
(3) (R)-4'-Phosphopantothenoyl-L-cysteine => Pantetheine 4'-phosphate. (R)-4'-Phosphopantothenoyl-L-cysteine <=> Pantetheine 4'-phosphate + CO2 (R03269, EC 4.1.1.36). Catalysed by phosphopantothenoylcysteine decarboxylase / phosphopantothenate---cysteine ligase: Slip_0856.
(4) Pantetheine 4'-phosphate => Dephospho-CoA. ATP + Pantetheine 4'-phosphate <=> Diphosphate + Dephospho-CoA (R03035, EC 2.7.7.3). Catalysed by pantetheine-phosphate adenylyltransferase: Slip_1414.
(5) Dephospho-CoA => CoA. ATP + Dephospho-CoA <=> ADP + CoA (R00130, EC 2.7.1.24). Catalysed by dephospho-CoA kinase: Slip_1692.

Adenine ribonucleotide biosynthesis, IMP => ADP,ATP (module M00049, complete in this genome)
(1) IMP => N6-(1,2-Dicarboxyethyl)-AMP. GTP + IMP + L-Aspartate <=> GDP + Orthophosphate + N6-(1,2-Dicarboxyethyl)-AMP (R01135, EC 6.3.4.4). Catalysed by adenylosuccinate synthase: Slip_2343.
(2) N6-(1,2-Dicarboxyethyl)-AMP => AMP. N6-(1,2-Dicarboxyethyl)-AMP <=> Fumarate + AMP (R01083, EC 4.3.2.2). Catalysed by adenylosuccinate lyase: Slip_0597.
(3) AMP => ADP. ATP + AMP <=> 2 ADP (R00127, EC 2.7.4.3). Catalysed by adenylate kinase: Slip_2216.
(4) ADP => ATP. ATP + NDP <=> ADP + Nucleoside triphosphate (R00331, EC 2.7.4.6). Catalysed by nucleoside-diphosphate kinase: Slip_0129.

C1-unit interconversion, prokaryotes (module M00140, complete in this genome)
(1) Tetrahydrofolate => 5,10-Methylenetetrahydrofolate. 5,10-Methylenetetrahydrofolate + Glycine + H2O <=> Tetrahydrofolate + L-Serine (R00945, EC 2.1.2.1). Catalysed by glycine hydroxymethyltransferase: Slip_2293.
(2) 5,10-Methylenetetrahydrofolate <=> 5,10-Methenyltetrahydrofolate. 5,10-Methylenetetrahydrofolate + NADP+ <=> 5,10-Methenyltetrahydrofolate + NADPH (R01220, EC 1.5.1.5). Catalysed by methylenetetrahydrofolate dehydrogenase (NADP+) / methenyltetrahydrofolate cyclohydrolase: Slip_0429, Slip_0430.
(3) 5,10-Methenyltetrahydrofolate <=> 10-Formyltetrahydrofolate. 5,10-Methenyltetrahydrofolate + H2O <=> 10-Formyltetrahydrofolate + H+ (R01655, EC 3.5.4.9). Catalysed by methylenetetrahydrofolate dehydrogenase (NADP+) / methenyltetrahydrofolate cyclohydrolase: Slip_0429, Slip_0430.
(4) 10-Formyltetrahydrofolate => Tetrahydrofolate. Tetrahydrofolate + Formate + ATP <=> ADP + Orthophosphate + 10-Formyltetrahydrofolate (R00943, EC 6.3.4.3). Catalysed by formate--tetrahydrofolate ligase: Slip_0130.

Heme biosynthesis, archaea, siroheme => heme (module M00847, complete in this genome)
(1) Siroheme => 12,18-Didecarboxysiroheme. Siroheme <=> 12,18-Didecarboxysiroheme + 2 CO2 (R12000, EC 4.1.1.111). Catalysed by siroheme decarboxylase: Slip_1422.
(2) 12,18-Didecarboxysiroheme <=> Fe-coproporphyrin III (R12001). Catalysed by Fe-coproporphyrin III synthase: Slip_1425.
(3) Fe-coproporphyrin III => Heme. Fe-coproporphyrin III + 2 S-Adenosyl-L-methionine <=> Heme + 2 CO2 + 2 5'-Deoxyadenosine + 2 L-Methionine (R12002, EC 1.3.98.6). Catalysed by AdoMet-dependent heme synthase: Slip_1423.

Cobalamin biosynthesis, anaerobic, uroporphyrinogen III => sirohydrochlorin => cobyrinate a,c-diamide (module M00924, partly present)
(1) Uroporphyrinogen III => Precorrin 2. 2 S-Adenosyl-L-methionine + Uroporphyrinogen III <=> 2 S-Adenosyl-L-homocysteine + Precorrin 2 (R03194, EC 2.1.1.107). Catalysed by uroporphyrinogen III methyltransferase / synthase: Slip_1426.
(2) Precorrin 2 => Sirohydrochlorin. Precorrin 2 + NAD+ <=> Sirohydrochlorin + NADH + H+ (R03947, EC 1.3.1.76). Catalysed by precorrin-2 dehydrogenase: Slip_1429.
(3) Sirohydrochlorin => Cobalt-sirohydrochlorin. Sirohydrochlorin + Cobalt ion <=> Cobalt-sirohydrochlorin + 2 H+ (R05807, EC 4.99.1.3). Catalysed by sirohydrochlorin cobaltochelatase: Slip_0928.
(4) Cobalt-sirohydrochlorin => Cobalt-factor III. Cobalt-sirohydrochlorin + S-Adenosyl-L-methionine <=> Cobalt-factor III + S-Adenosyl-L-homocysteine (R05808, EC 2.1.1.151). Catalysed by precorrin-2/cobalt-factor-2 C20-methyltransferase: Slip_0927.
(5) Cobalt-factor III => Cobalt-precorrin 4. S-Adenosyl-L-methionine + Cobalt-factor III + Reduced acceptor <=> S-Adenosyl-L-homocysteine + Cobalt-precorrin 4 + Acceptor (R11580, EC 2.1.1.272). Catalysed by precorrin-3B C17-methyltransferase / cobalt-factor III methyltransferase: Slip_0921.
(6) Cobalt-precorrin 4 => Cobalt-precorrin 5A. Cobalt-precorrin 4 + S-Adenosyl-L-methionine <=> Cobalt-precorrin 5A + S-Adenosyl-L-homocysteine (R05810, EC 2.1.1.271). Catalysed by precorrin-4/cobalt-precorrin-4 C11-methyltransferase: Slip_0923.
(7) Cobalt-precorrin 5A => Cobalt-precorrin 5B. Cobalt-precorrin 5A + H2O <=> Cobalt-precorrin 5B + Acetaldehyde (R07772, EC 3.7.1.12). Catalysed by cobalt-precorrin 5A hydrolase: Slip_0922.
(8) Cobalt-precorrin 5B => Cobalt-precorrin 6. Cobalt-precorrin 5B + S-Adenosyl-L-methionine <=> Cobalt-precorrin 6 + S-Adenosyl-L-homocysteine (R07773, EC 2.1.1.195). Catalysed by cobalt-precorrin-5B (C1)-methyltransferase: Slip_0925.
(9) Cobalt-precorrin 6 => Cobalt-dihydro-precorrin 6. Cobalt-precorrin 6 + NADH + H+ <=> Cobalt-dihydro-precorrin 6 + NAD+ (R05812, EC 1.3.1.106). Catalysed by precorrin-6A/cobalt-precorrin-6A reductase: Slip_0920.
(10) Cobalt-dihydro-precorrin 6 => Cobalt-precorrin 7. Reaction R07774. No gene is listed for this step.
(11) Cobalt-precorrin 7 => Cobalt-precorrin 8. Reaction R07775. No gene is listed for this step.
(12) Cobalt-precorrin 8 <=> Cobyrinate (R05814, EC 5.4.99.60). Catalysed by precorrin-8X/cobalt-precorrin-8 methylmutase: Slip_0926.
(13) Cobyrinate => Cob(II)yrinate a,c diamide. Cobyrinate + 2 L-Glutamine + 2 ATP + 2 H2O <=> Cob(II)yrinate a,c diamide + 2 L-Glutamate + 2 ADP + 2 Orthophosphate (R05815, EC 6.3.5.11). Catalysed by cobyrinic acid a,c-diamide synthase: Slip_0934.

Cobalamin biosynthesis, cobyrinate a,c-diamide => cobalamin (module M00122, partly present)
(1) Cob(II)yrinate a,c diamide => Adenosyl cobyrinate a,c diamide. 2 ATP + 2 Cob(II)yrinate a,c diamide + [Reduced NADPH---hemoprotein reductase] <=> 2 Triphosphate + 2 Adenosyl cobyrinate a,c diamide + [Oxidized NADPH---hemoprotein reductase] (R12184, EC 2.5.1.17). Catalysed by cob(I)alamin adenosyltransferase: Slip_0757, Slip_1463.
(2) Adenosyl cobyrinate a,c diamide => Adenosyl cobyrinate hexaamide. Adenosyl cobyrinate a,c diamide + 4 L-Glutamine + 4 ATP + 4 H2O <=> Adenosyl cobyrinate hexaamide + 4 L-Glutamate + 4 Orthophosphate + 4 ADP (R05225, EC 6.3.5.10). Catalysed by adenosylcobyric acid synthase: Slip_2107.
(3) Adenosyl cobyrinate hexaamide => Adenosyl cobinamide. ATP + Adenosyl cobyrinate hexaamide + (R)-1-Aminopropan-2-ol <=> ADP + Orthophosphate + Adenosyl cobinamide (R07302, EC 6.3.1.10). Catalysed by adenosylcobinamide-phosphate synthase: Slip_2106.
(4) Adenosyl cobinamide => Adenosyl cobinamide phosphate. Adenosyl cobinamide + ATP <=> Adenosyl cobinamide phosphate + ADP (R05221, EC 2.7.1.156). Catalysed by adenosylcobinamide kinase / adenosylcobinamide-phosphate guanylyltransferase: Slip_2105. Alternatively: Adenosyl cobinamide + GTP <=> Adenosyl cobinamide phosphate + GDP (R06558, EC 2.7.1.156). Catalysed by adenosylcobinamide kinase / adenosylcobinamide-phosphate guanylyltransferase: Slip_2105.
Alternative to steps 3-4: Adenosyl cobyrinate hexaamide => Adenosyl cobinamide phosphate. Adenosyl cobyrinate hexaamide + D-1-Aminopropan-2-ol O-phosphate + ATP <=> Adenosyl cobinamide phosphate + ADP + Orthophosphate (R06529, EC 6.3.1.10). Catalysed by adenosylcobinamide-phosphate synthase: Slip_2106.
(5) Adenosyl cobinamide phosphate => Adenosine-GDP-cobinamide. Adenosyl cobinamide phosphate + GTP <=> Adenosine-GDP-cobinamide + Diphosphate (R05222, EC 2.7.7.62). Catalysed by adenosylcobinamide kinase / adenosylcobinamide-phosphate guanylyltransferase: Slip_2105.
(6) New starting compound: Dimethylbenzimidazole => N1-(5-Phospho-alpha-D-ribosyl)-5,6-dimethylbenzimidazole. Nicotinate D-ribonucleotide + Dimethylbenzimidazole <=> Nicotinate + N1-(5-Phospho-alpha-D-ribosyl)-5,6-dimethylbenzimidazole + H+ (R04148, EC 2.4.2.21). Catalysed by nicotinate-nucleotide--dimethylbenzimidazole phosphoribosyltransferase: Slip_0260.
(7) N1-(5-Phospho-alpha-D-ribosyl)-5,6-dimethylbenzimidazole => alpha-Ribazole. Reaction R04594. No gene is listed for this step.
(8) Adenosine-GDP-cobinamide + alpha-Ribazole => Cobamide coenzyme. Cobamide coenzyme + GMP <=> Adenosine-GDP-cobinamide + alpha-Ribazole (R05223, EC 2.7.8.26). Catalysed by adenosylcobinamide-GDP ribazoletransferase: Slip_1714.

Riboflavin biosynthesis, plants and bacteria, GTP => riboflavin/FMN/FAD (module M00125, partly present)
(1) GTP => 2,5-Diamino-6-(5-phospho-D-ribosylamino)pyrimidin-4(3H)-one. GTP + 4 H2O <=> Formate + 2,5-Diamino-6-(5-phospho-D-ribosylamino)pyrimidin-4(3H)-one + 2 Orthophosphate (R00425, EC 3.5.4.25). Catalysed by 3,4-dihydroxy 2-butanone 4-phosphate synthase / GTP cyclohydrolase II: Slip_0871.
(2) 2,5-Diamino-6-(5-phospho-D-ribosylamino)pyrimidin-4(3H)-one => 5-Amino-6-(5'-phosphoribosylamino)uracil. 2,5-Diamino-6-(5-phospho-D-ribosylamino)pyrimidin-4(3H)-one + H2O <=> 5-Amino-6-(5'-phosphoribosylamino)uracil + Ammonia (R03459, EC 3.5.4.26). Catalysed by diaminohydroxyphosphoribosylaminopyrimidine deaminase / 5-amino-6-(5-phosphoribosylamino)uracil reductase: Slip_0869.
(3) 5-Amino-6-(5'-phosphoribosylamino)uracil => 5-Amino-6-(5'-phospho-D-ribitylamino)uracil. 5-Amino-6-(5'-phospho-D-ribitylamino)uracil + NADP+ <=> 5-Amino-6-(5'-phosphoribosylamino)uracil + NADPH + H+ (R03458, EC 1.1.1.193). Catalysed by diaminohydroxyphosphoribosylaminopyrimidine deaminase / 5-amino-6-(5-phosphoribosylamino)uracil reductase: Slip_0869.
(4) 5-Amino-6-(5'-phospho-D-ribitylamino)uracil => 5-Amino-6-(1-D-ribitylamino)uracil. Reaction R07280. No gene is listed for this step.
(5) New starting compound: D-Ribulose 5-phosphate => L-3,4-Dihydroxybutan-2-one 4-phosphate. D-Ribulose 5-phosphate <=> L-3,4-Dihydroxybutan-2-one 4-phosphate + Formate (R07281, EC 4.1.99.12). Catalysed by 3,4-dihydroxy 2-butanone 4-phosphate synthase / GTP cyclohydrolase II: Slip_0871.
(6) 5-Amino-6-(1-D-ribitylamino)uracil + L-3,4-Dihydroxybutan-2-one 4-phosphate => 6,7-Dimethyl-8-(D-ribityl)lumazine. 5-Amino-6-(1-D-ribitylamino)uracil + L-3,4-Dihydroxybutan-2-one 4-phosphate <=> 6,7-Dimethyl-8-(D-ribityl)lumazine + 2 H2O + Orthophosphate (R04457, EC 2.5.1.78). Catalysed by 6,7-dimethyl-8-ribityllumazine synthase: Slip_0872.
(7) 6,7-Dimethyl-8-(D-ribityl)lumazine => Riboflavin. 2 6,7-Dimethyl-8-(D-ribityl)lumazine <=> Riboflavin + 5-Amino-6-(1-D-ribitylamino)uracil (R00066, EC 2.5.1.9). Catalysed by riboflavin synthase: Slip_0870.
(8) Riboflavin => FMN. ATP + Riboflavin <=> ADP + FMN (R00549, EC 2.7.1.26). Catalysed by riboflavin kinase / FMN adenylyltransferase: Slip_1007.
(9) FMN => FAD. ATP + FMN <=> Diphosphate + FAD (R00161, EC 2.7.7.2). Catalysed by riboflavin kinase / FMN adenylyltransferase: Slip_1007.

Heme biosynthesis, plants and bacteria, glutamate => heme (module M00121, partly present)
(1) L-Glutamate => L-Glutamyl-tRNA(Glu). tRNA(Glu) + L-Glutamate + ATP <=> L-Glutamyl-tRNA(Glu) + Diphosphate + AMP (R05578, EC 6.1.1.24). Catalysed by nondiscriminating glutamyl-tRNA synthetase: Slip_2261.
(2) L-Glutamyl-tRNA(Glu) => (S)-4-Amino-5-oxopentanoate. L-Glutamyl-tRNA(Glu) + NADPH + H+ <=> (S)-4-Amino-5-oxopentanoate + tRNA(Glu) + NADP+ (R04109, EC 1.2.1.70). Catalysed by glutamyl-tRNA reductase: Slip_1428.
(3) (S)-4-Amino-5-oxopentanoate => 5-Aminolevulinate. 5-Aminolevulinate <=> (S)-4-Amino-5-oxopentanoate (R02272, EC 5.4.3.8). Catalysed by glutamate-1-semialdehyde 2,1-aminomutase: Slip_1420.
(4) 5-Aminolevulinate => Porphobilinogen. 2 5-Aminolevulinate <=> Porphobilinogen + 2 H2O (R00036, EC 4.2.1.24). Catalysed by porphobilinogen synthase: Slip_1424.
(5) Porphobilinogen => Hydroxymethylbilane. 4 Porphobilinogen + H2O <=> Hydroxymethylbilane + 4 Ammonia (R00084, EC 2.5.1.61). Catalysed by hydroxymethylbilane synthase: Slip_1427.
(6) Hydroxymethylbilane => Uroporphyrinogen III. Hydroxymethylbilane <=> Uroporphyrinogen III + H2O (R03165, EC 4.2.1.75). Catalysed by uroporphyrinogen III methyltransferase / synthase: Slip_1426.
(7) Uroporphyrinogen III => Coproporphyrinogen III. Uroporphyrinogen III <=> Coproporphyrinogen III + 4 CO2 (R03197, EC 4.1.1.37). Catalysed by uroporphyrinogen decarboxylase: Slip_0318, Slip_1697.
(8) Coproporphyrinogen III => Protoporphyrinogen IX. Reaction R03220 or R06895. No gene is listed for this step.
(9) Protoporphyrinogen IX => Protoporphyrin. Reaction R03222 or R09489 or R12605. No gene is listed for this step.
(10) Protoporphyrin => Heme. Reaction R00310. No gene is listed for this step.

Cobalamin biosynthesis, aerobic, uroporphyrinogen III => precorrin 2 => cobyrinate a,c-diamide (module M00925, partly present)
(1) Uroporphyrinogen III => Precorrin 2. Reaction R03194 (Slip_1426), as in step 1 of module M00924.
(2) Precorrin 2 => Precorrin 3A. S-Adenosyl-L-methionine + Precorrin 2 <=> S-Adenosyl-L-homocysteine + Precorrin 3A + H+ (R03948, EC 2.1.1.130). Catalysed by precorrin-2/cobalt-factor-2 C20-methyltransferase: Slip_0927.
(3) Precorrin 3A => Precorrin 3B. Reaction R05217. No gene is listed for this step.
(4) Precorrin 3B => Precorrin 4. S-Adenosyl-L-methionine + Precorrin 3B <=> S-Adenosyl-L-homocysteine + Precorrin 4 (R05180, EC 2.1.1.131). Catalysed by precorrin-3B C17-methyltransferase / cobalt-factor III methyltransferase: Slip_0921.
(5) Precorrin 4 => Precorrin 5. S-Adenosyl-L-methionine + Precorrin 4 <=> S-Adenosyl-L-homocysteine + Precorrin 5 (R05181, EC 2.1.1.133). Catalysed by precorrin-4/cobalt-precorrin-4 C11-methyltransferase: Slip_0923.
(6) Precorrin 5 => Precorrin 6X. Reaction R05219. No gene is listed for this step.
(7) Precorrin 6X => Precorrin 6Y. Precorrin 6Y + NADP+ <=> Precorrin 6X + NADPH + H+ (R05150, EC 1.3.1.54). Catalysed by precorrin-6A/cobalt-precorrin-6A reductase: Slip_0920.
(8) Precorrin 6Y => Precorrin 8X. Reaction R05149. No gene is listed for this step.
(9) Precorrin 8X <=> Hydrogenobyrinate (R05177, EC 5.4.99.61). Catalysed by precorrin-8X/cobalt-precorrin-8 methylmutase: Slip_0926.
(10) Hydrogenobyrinate => Hydrogenobyrinate a,c diamide. Hydrogenobyrinate + 2 L-Glutamine + 2 ATP + 2 H2O <=> Hydrogenobyrinate a,c diamide + 2 Orthophosphate + 2 L-Glutamate + 2 ADP (R05224, EC 6.3.5.9). Catalysed by cobyrinic acid a,c-diamide synthase: Slip_0934.
(11) Hydrogenobyrinate a,c diamide => Cob(II)yrinate a,c diamide. Reaction R05227. No gene is listed for this step.

De novo pyrimidine biosynthesis, glutamine (+ PRPP) => UMP (module M00051, partly present)
(1) L-Glutamine => Carbamoyl phosphate. 2 ATP + L-Glutamine + HCO3- + H2O <=> 2 ADP + Orthophosphate + L-Glutamate + Carbamoyl phosphate (R00575, EC 6.3.5.5). Catalysed by carbamoyl-phosphate synthase large subunit: Slip_0173, Slip_1313, Slip_1577; carbamoyl-phosphate synthase small subunit: Slip_1561.
(2) Carbamoyl phosphate => N-Carbamoyl-L-aspartate. Carbamoyl phosphate + L-Aspartate <=> Orthophosphate + N-Carbamoyl-L-aspartate (R01397, EC 2.1.3.2). Catalysed by aspartate carbamoyltransferase catalytic subunit: Slip_0838.
(3) N-Carbamoyl-L-aspartate => (S)-Dihydroorotate. (S)-Dihydroorotate + H2O <=> N-Carbamoyl-L-aspartate (R01993, EC 3.5.2.3). Catalysed by dihydroorotase: Slip_0839.
(4) (S)-Dihydroorotate => Orotate. (S)-Dihydroorotate + NAD+ <=> Orotate + H+ + NADH (R01869, EC 1.3.1.14). Catalysed by dihydroorotate dehydrogenase electron transfer subunit: Slip_0840; dihydroorotate dehydrogenase (NAD+) catalytic subunit: Slip_0841.
(5) Orotate + 5-Phospho-alpha-D-ribose 1-diphosphate => Orotidine 5'-phosphate. Orotidine 5'-phosphate + Diphosphate <=> Orotate + 5-Phospho-alpha-D-ribose 1-diphosphate (R01870, EC 2.4.2.10). Catalysed by orotate phosphoribosyltransferase: Slip_0843.
(6) Orotidine 5'-phosphate => UMP. Orotidine 5'-phosphate <=> UMP + CO2 (R00965, EC 4.1.1.23). Catalysed by orotidine-5'-phosphate decarboxylase: Slip_0842.

Pimeloyl-ACP biosynthesis, BioC-BioH pathway, malonyl-ACP => pimeloyl-ACP (module M00572, partly present)
(1) Malonyl-[acyl-carrier protein] => Malonyl-[acp] methyl ester. Reaction R09543. No gene is listed for this step.
(2) Malonyl-[acp] methyl ester => 3-Ketoglutaryl-[acp] methyl ester. Malonyl-[acp] methyl ester + Malonyl-[acyl-carrier protein] <=> 3-Ketoglutaryl-[acp] methyl ester + CO2 + Acyl-carrier protein (R10115, EC 2.3.1.179). Catalysed by 3-oxoacyl-[acyl-carrier-protein] synthase II: Slip_1445.
(3) 3-Ketoglutaryl-[acp] methyl ester => 3-Hydroxyglutaryl-[acp] methyl ester. 3-Ketoglutaryl-[acp] methyl ester + NADPH + H+ <=> 3-Hydroxyglutaryl-[acp] methyl ester + NADP+ (R10116, EC 1.1.1.100). Catalysed by 3-oxoacyl-[acyl-carrier protein] reductase: Slip_0484, Slip_1447.
(4) 3-Hydroxyglutaryl-[acp] methyl ester => Enoylglutaryl-[acp] methyl ester. 3-Hydroxyglutaryl-[acp] methyl ester <=> Enoylglutaryl-[acp] methyl ester + H2O (R10117, EC 4.2.1.59). Catalysed by 3-hydroxyacyl-[acyl-carrier-protein] dehydratase: Slip_1444.
(5) Enoylglutaryl-[acp] methyl ester => Glutaryl-[acp] methyl ester. Reaction R10118. No gene is listed for this step.
(6) Glutaryl-[acp] methyl ester => 3-Ketopimeloyl-[acp] methyl ester. Glutaryl-[acp] methyl ester + Malonyl-[acyl-carrier protein] <=> 3-Ketopimeloyl-[acp] methyl ester + CO2 + Acyl-carrier protein (R10119, EC 2.3.1.179). Catalysed by 3-oxoacyl-[acyl-carrier-protein] synthase II: Slip_1445.
(7) 3-Ketopimeloyl-[acp] methyl ester => 3-Hydroxypimeloyl-[acp] methyl ester. 3-Ketopimeloyl-[acp] methyl ester + NADPH + H+ <=> 3-Hydroxypimeloyl-[acp] methyl ester + NADP+ (R10120, EC 1.1.1.100). Catalysed by 3-oxoacyl-[acyl-carrier protein] reductase: Slip_0484, Slip_1447.
(8) 3-Hydroxypimeloyl-[acp] methyl ester => Enoylpimeloyl-[acp] methyl ester. 3-Hydroxypimeloyl-[acp] methyl ester <=> Enoylpimeloyl-[acp] methyl ester + H2O (R10121, EC 4.2.1.59). Catalysed by 3-hydroxyacyl-[acyl-carrier-protein] dehydratase: Slip_1444.
(9) Enoylpimeloyl-[acp] methyl ester => Pimeloyl-[acyl-carrier protein] methyl ester. Reaction R10122. No gene is listed for this step.
(10) Pimeloyl-[acyl-carrier protein] methyl ester => Pimeloyl-[acyl-carrier protein]. Reaction R09725. No gene is listed for this step.

Thiamine biosynthesis, prokaryotes, AIR (+ DXP/tyrosine) => TMP/TPP (module M00127, partly present)
(1) Sulfur-carrier protein => Adenylyl-[sulfur-carrier protein]. Reaction R07459. No gene is listed for this step.
(2) Adenylyl-[sulfur-carrier protein] => Thiocarboxy-[sulfur-carrier protein]. Reaction R07461. No gene is listed for this step.
(3) New starting compound: L-Tyrosine => Iminoglycine. L-Tyrosine + S-Adenosyl-L-methionine + Reduced acceptor <=> Iminoglycine + 4-Cresol + 5'-Deoxyadenosine + L-Methionine + Acceptor (R10246, EC 4.1.99.19). Catalysed by 2-iminoacetate synthase: Slip_0120.
(4) 1-Deoxy-D-xylulose 5-phosphate + Iminoglycine + Thiocarboxy-[sulfur-carrier protein] => 2-[(2R,5Z)-2-Carboxy-4-methylthiazol-5(2H)-ylidene]ethyl phosphate. Reaction R10247. No gene is listed for this step.
(5) 2-[(2R,5Z)-2-Carboxy-4-methylthiazol-5(2H)-ylidene]ethyl phosphate => 2-(2-Carboxy-4-methylthiazol-5-yl)ethyl phosphate. Reaction R09977. No gene is listed for this step.
(6) New starting compound: Aminoimidazole ribotide => 4-Amino-2-methyl-5-(phosphooxymethyl)pyrimidine. Aminoimidazole ribotide + S-Adenosyl-L-methionine <=> 4-Amino-2-methyl-5-(phosphooxymethyl)pyrimidine + 5'-Deoxyadenosine + L-Methionine + Formate + CO (R03472, EC 4.1.99.17). Catalysed by phosphomethylpyrimidine synthase: Slip_0244.
(7) 4-Amino-2-methyl-5-(phosphooxymethyl)pyrimidine => 4-Amino-5-hydroxymethyl-2-methylpyrimidine diphosphate. ATP + 4-Amino-2-methyl-5-(phosphooxymethyl)pyrimidine <=> ADP + 4-Amino-5-hydroxymethyl-2-methylpyrimidine diphosphate (R04509, EC 2.7.4.7). Catalysed by hydroxymethylpyrimidine kinase / phosphomethylpyrimidine kinase / thiamine-phosphate diphosphorylase: Slip_0243.
(8) 4-Amino-5-hydroxymethyl-2-methylpyrimidine diphosphate + 2-(2-Carboxy-4-methylthiazol-5-yl)ethyl phosphate => Thiamin monophosphate. 4-Amino-5-hydroxymethyl-2-methylpyrimidine diphosphate + 2-(2-Carboxy-4-methylthiazol-5-yl)ethyl phosphate <=> Thiamin monophosphate + Diphosphate + CO2 (R10712, EC 2.5.1.3). Catalysed by hydroxymethylpyrimidine kinase / phosphomethylpyrimidine kinase / thiamine-phosphate diphosphorylase: Slip_0243.
(9) Thiamin monophosphate => Thiamin diphosphate. ATP + Thiamin monophosphate <=> ADP + Thiamin diphosphate (R00617, EC 2.7.4.16). Catalysed by thiamine-monophosphate kinase: Slip_1465.

Lipoic acid biosynthesis, plants and bacteria, octanoyl-ACP => dihydrolipoyl-E2/H (module M00881, partly present)
(1) Octanoyl-[acp] => [Lipoyl-carrier protein E2]-N6-octanoyl-L-lysine. Reaction R12427. No gene is listed for this step.
(2) [Lipoyl-carrier protein E2]-N6-octanoyl-L-lysine => Enzyme N6-(dihydrolipoyl)lysine. [Lipoyl-carrier protein E2]-N6-octanoyl-L-lysine + [Fe-S] cluster scaffold protein carrying a [4Fe-4S]2+ cluster + 2 S-Adenosyl-L-methionine + 2 Reduced [2Fe-2S] ferredoxin + 8 H+ <=> Enzyme N6-(dihydrolipoyl)lysine + [Fe-S] cluster scaffold protein + 2 Hydrogen sulfide + 4 Fe2+ + 2 L-Methionine + 2 5'-Deoxyadenosine + 2 Oxidized [2Fe-2S] ferredoxin (R12423, EC 2.8.1.8). Catalysed by lipoyl synthase: Slip_2183.
(3) From the substrate of step 1: Octanoyl-[acp] => [Glycine cleavage system H]-N6-octanoyl-L-lysine. Octanoyl-[acp] + Glycine cleavage system H <=> [Glycine cleavage system H]-N6-octanoyl-L-lysine + Acyl-carrier protein (R12428, EC 2.3.1.181). Catalysed by lipoyl(octanoyl) transferase: Slip_2182.
(4) [Glycine cleavage system H]-N6-octanoyl-L-lysine => Dihydrolipoylprotein. [Glycine cleavage system H]-N6-octanoyl-L-lysine + [Fe-S] cluster scaffold protein carrying a [4Fe-4S]2+ cluster + 2 S-Adenosyl-L-methionine + 2 Reduced [2Fe-2S] ferredoxin + 8 H+ <=> Dihydrolipoylprotein + [Fe-S] cluster scaffold protein + 2 Hydrogen sulfide + 4 Fe2+ + 2 L-Methionine + 2 5'-Deoxyadenosine + 2 Oxidized [2Fe-2S] ferredoxin (R12424, EC 2.8.1.8). Catalysed by lipoyl synthase: Slip_2183.

Menaquinone biosynthesis, modified futalosine pathway (module M00931, partly present)
(1) Chorismate => 3-[(1-Carboxyvinyl)oxy]benzoate. Chorismate <=> 3-[(1-Carboxyvinyl)oxy]benzoate + H2O (R10666, EC 4.2.1.151). Catalysed by chorismate dehydratase: Slip_1166.
(2) 3-[(1-Carboxyvinyl)oxy]benzoate => 6-Amino-6-deoxyfutalosine. S-Adenosyl-L-methionine + 3-[(1-Carboxyvinyl)oxy]benzoate + H2O <=> 6-Amino-6-deoxyfutalosine + L-Methionine + HCO3- (R10667, EC 2.5.1.120). Catalysed by aminodeoxyfutalosine synthase: Slip_1167.
(3) 6-Amino-6-deoxyfutalosine => Dehypoxanthine futalosine. Reaction R10668. No gene is listed for this step.
(4) Dehypoxanthine futalosine => Cyclic dehypoxanthine futalosine. Dehypoxanthine futalosine + S-Adenosyl-L-methionine <=> Cyclic dehypoxanthine futalosine + 5'-Deoxyadenosine + L-Methionine (R08588, EC 1.21.98.1). Catalysed by cyclic dehypoxanthinyl futalosine synthase: Slip_1165.
(5) Cyclic dehypoxanthine futalosine => 1,4-Dihydroxy-6-naphthoate. Reaction R08589. No gene is listed for this step.

Further reactions
4-Hydroxybenzoate + all-trans-Polyprenyl diphosphate => 4-Hydroxy-3-polyprenylbenzoate. all-trans-Polyprenyl diphosphate + 4-Hydroxybenzoate <=> 4-Hydroxy-3-polyprenylbenzoate + Diphosphate (R05000, EC 2.5.1.39). Catalysed by 4-hydroxybenzoate polyprenyltransferase: Slip_1439.
4-Hydroxy-3-polyprenylbenzoate => 2-Polyprenylphenol. 2-Polyprenylphenol + CO2 <=> 4-Hydroxy-3-polyprenylbenzoate (R04985, EC 4.1.1.98). Catalysed by 4-hydroxy-3-polyprenylbenzoate decarboxylase: Slip_1440; flavin prenyltransferase: Slip_1438.
7,8-Dihydroneopterin => 6-(Hydroxymethyl)-7,8-dihydropterin. 7,8-Dihydroneopterin <=> Glycolaldehyde + 6-(Hydroxymethyl)-7,8-dihydropterin (R03504, EC 4.1.2.25). Catalysed by 7,8-dihydroneopterin aldolase/epimerase/oxygenase: Slip_0133.
6-(Hydroxymethyl)-7,8-dihydropterin => Dihydropteroate. 6-(Hydroxymethyl)-7,8-dihydropterin + 4-Aminobenzoate <=> Dihydropteroate + H2O (R03066, EC 2.5.1.15). Catalysed by dihydropteroate synthase: Slip_0132.
6-Hydroxymethyl-7,8-dihydropterin diphosphate => Dihydropteroate. 6-Hydroxymethyl-7,8-dihydropterin diphosphate + 4-Aminobenzoate <=> Diphosphate + Dihydropteroate (R03067, EC 2.5.1.15). Catalysed by dihydropteroate synthase: Slip_0132.
Dihydropteroate => Dihydrofolate. ATP + Dihydropteroate + L-Glutamate <=> ADP + Orthophosphate + Dihydrofolate (R02237, EC 6.3.2.12, 6.3.2.17). Catalysed by dihydrofolate synthase / folylpolyglutamate synthase: Slip_0681.
Dethiobiotin => Biotin. Dethiobiotin + Sulfur donor + 2 S-Adenosyl-L-methionine + 2 e- + 2 H+ <=> Biotin + 2 L-Methionine + 2 5'-Deoxyadenosine (R01078, EC 2.8.1.6). Catalysed by biotin synthase: Slip_0121.
GTP => (8S)-3',8-Cyclo-7,8-dihydroguanosine 5'-triphosphate. GTP + S-Adenosyl-L-methionine + Reduced acceptor <=> (8S)-3',8-Cyclo-7,8-dihydroguanosine 5'-triphosphate + 5'-Deoxyadenosine + L-Methionine + Acceptor (R09394, EC 4.1.99.22). Catalysed by GTP 3',8-cyclase: Slip_0568.
(8S)-3',8-Cyclo-7,8-dihydroguanosine 5'-triphosphate => Precursor Z. (8S)-3',8-Cyclo-7,8-dihydroguanosine 5'-triphosphate + H2O <=> Precursor Z + Diphosphate (R11372, EC 4.6.1.17). Catalysed by cyclic pyranopterin monophosphate synthase: Slip_0569.
Adenylated molybdopterin => Molybdoenzyme molybdenum cofactor. Adenylated molybdopterin + Molybdate <=> Molybdoenzyme molybdenum cofactor + AMP + H2O (R09735, EC 2.10.1.1). Catalysed by molybdopterin molybdotransferase: Slip_0566, Slip_0567.
D-Ribose 5-phosphate + D-Glyceraldehyde 3-phosphate + L-Glutamine => Pyridoxal phosphate. D-Ribose 5-phosphate + D-Glyceraldehyde 3-phosphate + L-Glutamine <=> Pyridoxal phosphate + L-Glutamate + 3 H2O + Orthophosphate (R10089, EC 4.3.3.6). Catalysed by pyridoxal 5'-phosphate synthase pdxS subunit: Slip_0007; pyridoxal 5'-phosphate synthase pdxT subunit: Slip_0008.
GTP => 7,8-Dihydroneopterin 3'-triphosphate. GTP + H2O <=> 7,8-Dihydroneopterin 3'-triphosphate + Formate (R00424, EC 3.5.4.16). Catalysed by GTP cyclohydrolase IA: Slip_1211.
7,8-Dihydroneopterin 3'-triphosphate => 6-Pyruvoyltetrahydropterin. 7,8-Dihydroneopterin 3'-triphosphate <=> 6-Pyruvoyltetrahydropterin + Triphosphate (R04286, EC 4.2.3.12). Catalysed by 6-pyruvoyltetrahydropterin/6-carboxytetrahydropterin synthase: Slip_1215.
4-Methyl-5-(2-phosphooxyethyl)thiazole + 4-Amino-5-hydroxymethyl-2-methylpyrimidine diphosphate => Thiamin monophosphate. 4-Amino-5-hydroxymethyl-2-methylpyrimidine diphosphate + 4-Methyl-5-(2-phosphooxyethyl)thiazole <=> Diphosphate + Thiamin monophosphate (R03223, EC 2.5.1.3). Catalysed by hydroxymethylpyrimidine kinase / phosphomethylpyrimidine kinase / thiamine-phosphate diphosphorylase: Slip_0243.
NAD+ => NADP+. ATP + NAD+ <=> ADP + NADP+ (R00104, EC 2.7.1.23). Catalysed by NAD+ kinase: Slip_0436, Slip_2078.
6-Hydroxymethyl-7,8-dihydropterin diphosphate => N-[(7,8-Dihydropterin-6-yl)methyl]-4-(beta-D-ribofuranosyl)aniline 5'-phosphate. 6-Hydroxymethyl-7,8-dihydropterin diphosphate + 4-(beta-D-Ribofuranosyl)aniline 5'-phosphate <=> N-[(7,8-Dihydropterin-6-yl)methyl]-4-(beta-D-ribofuranosyl)aniline 5'-phosphate + Diphosphate (R10339, EC 2.5.1.105). Catalysed by 7,8-dihydropterin-6-yl-methyl-4-(beta-D-ribofuranosyl)aminobenzene 5'-phosphate synthase: Slip_1371.
Tetrahydrofolate <=> THF-L-glutamate. ATP + Tetrahydrofolate + L-Glutamate <=> ADP + Orthophosphate + THF-L-glutamate (R00942, EC 6.3.2.17). Catalysed by dihydrofolate synthase / folylpolyglutamate synthase: Slip_0681.
4-Amino-5-hydroxymethyl-2-methylpyrimidine => 4-Amino-2-methyl-5-(phosphooxymethyl)pyrimidine. ATP + 4-Amino-5-hydroxymethyl-2-methylpyrimidine <=> ADP + 4-Amino-2-methyl-5-(phosphooxymethyl)pyrimidine (R03471, EC 2.7.1.49). Catalysed by hydroxymethylpyrimidine kinase / phosphomethylpyrimidine kinase / thiamine-phosphate diphosphorylase: Slip_0243.
5-(2-Hydroxyethyl)-4-methylthiazole => 4-Methyl-5-(2-phosphooxyethyl)thiazole. ATP + 5-(2-Hydroxyethyl)-4-methylthiazole <=> ADP + 4-Methyl-5-(2-phosphooxyethyl)thiazole (R04448, EC 2.7.1.50). Catalysed by hydroxyethylthiazole kinase: Slip_1464.
Enzyme N6-(dihydrolipoyl)lysine <=> Enzyme N6-(lipoyl)lysine. Enzyme N6-(dihydrolipoyl)lysine + NAD+ <=> Enzyme N6-(lipoyl)lysine + NADH + H+ (R07618, EC 1.8.1.4). Catalysed by dihydrolipoyl dehydrogenase: Slip_2184.
L-Methionine => S-Adenosyl-L-methionine. Orthophosphate + Diphosphate + S-Adenosyl-L-methionine <=> ATP + L-Methionine + H2O (R00177, EC 2.5.1.6). Catalysed by S-adenosylmethionine synthetase: Slip_0857.
Cob(I)alamin => Cobamide coenzyme. ATP + Cob(I)alamin <=> Triphosphate + Cobamide coenzyme (R01492, EC 2.5.1.17). Catalysed by cob(I)alamin adenosyltransferase: Slip_0757, Slip_1463.
THF-polyglutamate <=> THF-polyglutamate. ATP + THF-polyglutamate(n) + L-Glutamate <=> ADP + Orthophosphate + THF-polyglutamate(n+1) (R04241, EC 6.3.2.17). Catalysed by dihydrofolate synthase / folylpolyglutamate synthase: Slip_0681.

Other genes on the map
Slip_0134: 2-amino-4-hydroxy-6-hydroxymethyldihydropteridine pyrophosphokinase [K00950; EC 2.7.6.3]

Modules complete in this genome
Adenine ribonucleotide biosynthesis, IMP => ADP,ATP (M00049)
Pyrimidine ribonucleotide biosynthesis, UMP => UDP/UTP,CDP/CTP (M00052)
C1-unit interconversion, prokaryotes (M00140)
NAD biosynthesis, aspartate => quinolinate => NAD (M00115)
Pantothenate biosynthesis, valine/L-aspartate => pantothenate (M00119)
Coenzyme A biosynthesis, pantothenate => CoA (M00120)
Heme biosynthesis, archaea, siroheme => heme (M00847)
Pyridoxal phosphate biosynthesis, R5P + glyceraldehyde-3P + glutamine => pyridoxal-P (M00916)
